One subsystem of S62_minglc_871_04-11-2021 (andreas-wagner-uzh/community-assembly-2022), a genome-scale metabolic model of an organism or community that the file does not name: 7 reactions.
The model file names no subsystems; reactions are grouped by the subsystem or pathway that their identifiers have in BiGG, VMH, KEGG or MetaCyc, so a group may be only a fragment of its pathway.

1. N6-(L-1,3-Dicarboxypropyl)-L-lysine:NAD+ oxidoreductase
   NADH + 2-Oxoglutarate + L-Lysine + H+ -> H2O + NAD + Saccharopine  (cytosol)

2. 2-Hydroxybutane-1,2,4-tricarboxylate 2-oxoglutarate-lyase
   H2O + Acetyl-CoA + 2-Oxoglutarate -> CoA + Homocitrate  (cytosol)

3. N6-Acetyl-LL-2,6-diaminoheptanedioate amidohydrolase
   H2O + N-acetyl-LL-2,6-diaminopimelate <-> Acetate + 26dap-LL  (cytosol)

4. LL-2,6-diaminoheptanedioate:2-oxoglutarate aminotransferase
   2-Oxoglutarate + 26dap-LL <-> H2O + L-Glutamate + thdp  (cytosol)

5. Acetyl-CoA:L-2,3,4,5-tetrahydrodipicolinate N2-acetyltransferase
   H2O + Acetyl-CoA + thdp -> CoA + L-2-Acetamido-6-oxopimelate  (cytosol)

6. rxn03012
   L-2-Amino-6-oxopimelate <-> H2O + thdp  (cytosol)

7. meso-2,6-diaminoheptanedioate:NADP+ oxidoreductase (deaminating)
   H2O + NADP + 26dap-M <-> NADPH + NH3 + H+ + L-2-Amino-6-oxopimelate  (cytosol)

Subsystem: Lysine biosynthesis